One subsystem of 303.754 (emmamglass/ProbioticsAndWomensHealth), a genome-scale metabolic model of Pseudomonas putida: 9 reactions and 23 genes.
The model file names no subsystems; reactions are grouped by the subsystem or pathway that their identifiers have in BiGG, VMH, KEGG or MetaCyc, so a group may be only a fragment of its pathway.
The model names genes by KEGG entries, such as dia:Dtpsy_1592. These are probably homologs, not this organism's own genes.

- cis-1,3-Dichloropropene + H2O <-> H+ + Cl- + cis-3-Chloro-2-propene-1-ol in the cytosol. cis-1,3-Dichloropropene chlorohydrolase (EC 3.8.1.5), encoded by dia:Dtpsy_1592 or hme:HFX_2390.
- Dutch liquid + H2O <-> 2-Chloroethanol + H+ + Cl- in the cytosol. 1,2-Dichloroethane halidohydrolase (EC 3.8.1.5), encoded by dia:Dtpsy_1592 or hme:HFX_2390.
- trans-1,3-Dichloropropene + H2O <-> trans-3-Chloro-2-propene-1-ol + H+ + Cl- in the cytosol. trans-1,3-Dichloropropene chlorohydrolase (EC 3.8.1.5), encoded by dia:Dtpsy_1592 or hme:HFX_2390.
- Pyrroloquinoline-quinone + 2-Chloroethanol -> 2-Chloroethanal + PQQH2 in the cytosol. 2-Chloroethanol:Cytochrome C Oxidoreductase (EC 1.1.2.8), encoded by ppt:PPS_2221 or ppud:DW66_2483 or dge:Dgeo_1149.
- 2-Chloroethanal + H2O + NAD <-> Chloroacetic acid + NADH + 2 H+ in the cytosol. Chloroacetaldehyde:NAD+ oxidoreductase (EC 1.2.1.-, 1.2.1.3), encoded by bxe:Bxe_A0172 or cnc:CNE_BB1p05400 or ppu:PP_5258 or ppj:RK21_01450.
- cis-3-Chloro-2-propene-1-ol + NAD <-> cis-3-Chloroallyl aldehyde + NADH + H+ in the cytosol. cis-3-Chloro-2-propene-1-ol:NAD+ oxidoreductase (EC 1.1.1.1), encoded by ppt:PPS_2229 or bul:BW21_1944 or bxe:Bxe_C1266 or rpe:RPE_2019 or bpt:Bpet3517 or ppt:PPS_3321 or reh:H16_B1699 or carg:RSJ17_17045 or ppg:PputGB1_1170 or rpha:AMC79_PA00205.
- H2O + cis-3-Chloroallyl aldehyde -> cis-3-Chloroacrylic acid + 3 H+ in the cytosol. rxn06890 (EC 1.2.1.3), encoded by bxe:Bxe_A0172 or cnc:CNE_BB1p05400 or ppu:PP_5258 or ppj:RK21_01450.
- H2O + NAD + Formaldehyde <-> NADH + Formate + 2 H+ in the cytosol. Formaldehyde dehydrogenase (EC 1.2.1.46), encoded by ppuh:B479_02095.
- Ethyne + H2O + ATP + H+ + Reducedferredoxin <-> Ethylene + ADP + Phosphate + Oxidizedferredoxin in the cytosol. Reduced Ferredoxin:Acetylene Oxidoreductase (Atp-Hydrolysing) (EC 1.18.6.1), encoded by mka:MK1416 or blep:AL038_03755 or capr:EQM14_11955.

Genes: ppt:PPS_2229, bul:BW21_1944, bxe:Bxe_C1266, rpe:RPE_2019, bpt:Bpet3517, ppt:PPS_3321, reh:H16_B1699, carg:RSJ17_17045, ppg:PputGB1_1170, rpha:AMC79_PA00205, dia:Dtpsy_1592, hme:HFX_2390, bxe:Bxe_A0172, cnc:CNE_BB1p05400, ppu:PP_5258, ppj:RK21_01450, ppt:PPS_2221, ppud:DW66_2483, dge:Dgeo_1149, ppuh:B479_02095, mka:MK1416, blep:AL038_03755, capr:EQM14_11955

Subsystem: Chloroalkane and chloroalkene degradation